# Protein export - Thermoanaerobacter sp. RKWS2
KEGG pathway thez03060
Organism: Thermoanaerobacter sp. RKWS2 (Prokaryotes > Bacteria > Clostridia > Thermoanaerobacter)
Projected from a reference pathway through KEGG orthologs, so not all of it need apply to this organism.
Only part of this genome's gene assignments is listed here.
Class: Genetic Information Processing > Folding, sorting and degradation

Genes
ffs (OEI98_000055): signal recognition particle 4.5S RNA [K01983]
secE (OEI98_002486): preprotein translocase subunit SecE [K03073]
secF (OEI98_001217): preprotein translocase subunit SecF [K03074]
secG (OEI98_001955): preprotein translocase subunit SecG [K03075]
secY (OEI98_002452): preprotein translocase subunit SecY [K03076]
lepB (OEI98_000027): signal peptidase I [K03100; EC 3.4.21.89]
lspA (OEI98_002020): signal peptidase II [K03101; EC 3.4.23.36]
ffh (OEI98_001662): signal recognition particle subunit SRP54 [K03106; EC 3.6.5.4]
ftsY (OEI98_001664): fused signal recognition particle receptor [K03110]
yajC (OEI98_001211): preprotein translocase subunit YajC [K03210]
